One subsystem of Lactobacillus delbrueckii subsp. bulgaricus ATCC BAA-365 (opencobra/cobratoolbox), a genome-scale metabolic model of Lactobacillus delbrueckii subsp. bulgaricus: 18 reactions and 2 genes.

reaction | equation | compartment | EC | gene rule | PMID
Hydrolysis of L-alanyl-L-aspartate | L-alanyl-L-aspartate + Water <-> L-alanine + L-aspartate(1-) | cytosol | - | 321956.5.peg.1150 or 321956.5.peg.440 | -
Hydrolysis of L-alanyl-L-glutamine | L-alanyl-L-glutamine + Water <-> L-alanine + L-glutamine | cytosol | - | 321956.5.peg.1150 or 321956.5.peg.440 | -
Hydrolysis of L-alanyl-L-glutamate | L-alanyl-L-glutamate + Water <-> L-alanine + L-glutamate(1-) | cytosol | - | 321956.5.peg.1150 or 321956.5.peg.440 | -
Hydrolysis of L-alanylglycine | L-alanylglycine + Water <-> L-alanine + Glycine | cytosol | - | 321956.5.peg.1150 or 321956.5.peg.440 | -
Hydrolysis of L-alanyl-L-histidine | L-alanyl-L-histidine + Water <-> L-alanine + L-histidine | cytosol | - | 321956.5.peg.1150 or 321956.5.peg.440 | -
Hydrolysis of L-alanyl-L-leucine | L-alanyl-L-leucine + Water <-> L-alanine + L-leucine | cytosol | - | 321956.5.peg.1150 or 321956.5.peg.440 | -
Hydrolysis of L-alanyl-L-threonine | L-alanyl-L-threonine + Water <-> L-alanine + L-threonine | cytosol | - | 321956.5.peg.1150 or 321956.5.peg.440 | -
Hydrolysis of L-methionyl-L-alanine | Water + L-methionyl-L-alanine <-> L-alanine + L-methionine | cytosol | - | 321956.5.peg.1150 or 321956.5.peg.440 | -
Hydrolysis of Glycyl-L-methionine | Glycyl-L-methionine + Water <-> Glycine + L-methionine | cytosol | - | 321956.5.peg.1150 or 321956.5.peg.440 | -
Hydrolysis of Glycyl-L-asparagine | Glycyl-L-asparagine + Water <-> L-asparagine + Glycine | cytosol | - | 321956.5.peg.1150 or 321956.5.peg.440 | -
Hydrolysis of Glycyl-L-aspartate | Glycyl-L-aspartate + Water <-> L-aspartate(1-) + Glycine | cytosol | - | 321956.5.peg.1150 or 321956.5.peg.440 | -
Hydrolysis of Glycyl-L-glutamine | Glycyl-L-glutamine + Water <-> L-glutamine + Glycine | cytosol | - | 321956.5.peg.1150 or 321956.5.peg.440 | -
Hydrolysis of Glycyl-L-glutamate | Glycyl-L-glutamate + Water <-> L-glutamate(1-) + Glycine | cytosol | - | 321956.5.peg.1150 or 321956.5.peg.440 | -
Hydrolysis of Glycylleucine | Glycylleucine + Water <-> Glycine + L-leucine | cytosol | 3.4.11.2 | 321956.5.peg.1150 or 321956.5.peg.440 | -
Hydrolysis of Glycylphenylalanine | Glycylphenylalanine + Water <-> Glycine + L-phenylalanine | cytosol | 3.4.11.2, 3.4.13 | 321956.5.peg.1150 or 321956.5.peg.440 | -
Hydrolysis of Prolylglycine | Glycylproline + Water <-> Glycine + L-proline | cytosol | 3.4.13.18 | 321956.5.peg.1150 or 321956.5.peg.440 | -
Hydrolysis of Glycyl-L-tyrosine | Glycyl-L-tyrosine + Water <-> Glycine + L-tyrosine | cytosol | - | 321956.5.peg.1150 or 321956.5.peg.440 | -
Gly-Cys aminopeptidase | Gly-Cys + Water -> L-cysteine + Glycine | cytosol | - | 321956.5.peg.1150 or 321956.5.peg.440 | -

Genes: 321956.5.peg.1150, 321956.5.peg.440

Subsystem: Peptide metabolism